SRR9222101.asm1 (Gibbons-Lab/2021_microbiome_course_data): Oxidative Phosphorylation
Organism: an organism or community that the file does not name
11 reactions and 17 genes.
The model file names no subsystems; reactions are grouped by the subsystem or pathway that their identifiers have in BiGG, VMH, KEGG or MetaCyc, so a group may be only a fragment of its pathway.

- ADP [cytosol] + 4 H+ [periplasm] + Phosphate [cytosol] ⇌ ATP [cytosol] + H2O [cytosol] + 3 H+ [cytosol]. ATP synthase (four protons for one ATP) (periplasm) (EC 3.6.3.14), encoded by (k141_76_14 and k141_76_18 and k141_76_19) or (k141_76_14 and k141_76_18 and k141_76_19 and k141_76_20).
- ATP [cytosol] + Calcium [extracellular space] + H2O [cytosol] → ADP [cytosol] + Calcium [cytosol] + H+ [cytosol] + Phosphate [cytosol]. Calcium transport via ABC system (EC 3.6.3.8), encoded by k141_13_29 or k141_21_66.
- 2 H+ [cytosol] + 0.5 O2 [cytosol] + Ubiquinol-8 [cytosol] → H2O [cytosol] + 2 H+ [extracellular space] + Ubiquinone-8 [cytosol]. Cytochrome oxidase bd (ubiquinol-8: 2 protons), encoded by k141_77_207.
- L-Lactate + Ubiquinone-8 → Pyruvate + Ubiquinol-8 in the cytosol. L-Lactate dehydrogenase (ubiquinone) (EC 1.1.2.3), encoded by k141_81_17.
- 5 H+ + 3 Nicotinamide adenine dinucleotide - reduced + Nitrite → 2 H2O + 3 Nicotinamide adenine dinucleotide + Ammonium in the cytosol. Nitrite Reductase (NADH) (EC 1.7.1.15, 1.7.1.4), encoded by k141_5_138.
- Flavin adenine dinucleotide reduced + Ubiquinone-8 → Flavin adenine dinucleotide oxidized + Ubiquinol-8 in the cytosol. Succinate dehyrdogenase, encoded by k141_9_33.
- 2-Demethylmenaquinol 8 [cytosol] + Tetrathionate [periplasm] → 2-Demethylmenaquinone 8 [cytosol] + 2 H+ [periplasm] + 2 Thiosulfate [periplasm]. Tetrathionate Dehydrogenase Demethylmenaquinol 8 periplasm, no gene assigned.
- H+ + Nicotinamide adenine dinucleotide phosphate - reduced + Oxidized thioredoxin → Nicotinamide adenine dinucleotide phosphate + Reduced thioredoxin in the cytosol. Thioredoxin reductase (NADPH) (EC 1.6.4.5, 1.8.1.9), encoded by k141_13_43 or k141_21_102 or k141_24_24 or k141_62_28 or k141_62_29 or (k141_13_43 and k141_24_24) or (k141_13_43 and k141_62_29) or (k141_13_43 and k141_62_28 and k141_62_29).
- 2 H+ [cytosol] + Menaquinol 8 [cytosol] + 0.5 O2 [cytosol] → H2O [cytosol] + 2 H+ [periplasm] + Menaquinone 8 [cytosol]. Cytochrome oxidase bd (menaquinol-8: 2 protons) (periplasm), encoded by k141_82_45.
- L-Lactate + Menaquinone 8 → Menaquinol 8 + Pyruvate in the cytosol. L-Lactate dehydrogenase (menaquinone) (EC 1.1.2.3), encoded by k141_81_17.
- H+ + Menaquinone 8 + Nicotinamide adenine dinucleotide phosphate - reduced → Menaquinol 8 + Nicotinamide adenine dinucleotide phosphate in the cytosol. NADPH Quinone Reductase (Menaquinone-8), encoded by k141_77_81.

Genes: k141_76_14, k141_76_18, k141_76_19, k141_76_20, k141_13_29, k141_21_66, k141_77_207, k141_82_45, k141_81_17, k141_77_81, k141_5_138, k141_9_33, k141_13_43, k141_21_102, k141_24_24, k141_62_28, k141_62_29